Organism: Bos taurus
Category: Metabolite Pathway / Metabolic
Propagated by homology from SMP0017542

Summary:
A triglyceride (TG, triacylglycerol, TAG, or triacylglyceride) is an ester derived from glycerol and three fatty acids. Triglycerides are the main constituents of body fat in humans and other animals, as well as vegetable fat. They are also present in the blood to enable the bidirectional transference of adipose fat and blood glucose from the liver, and are a major component of human skin oils. (Wikipedia) De novo biosynthesis of triglycerides is also known as the phosphatidic acid pathway, and it is mainly associated with the liver and adipose tissue. All membrane-localized enzymes are coloured dark green in the image. First, dihydroxyacetone phosphate (or glycerone phosphate) from glycolysis is used by the cytosolic enzyme glycerol-3-phosphate dehydrogenase [NAD(+)] to synthesize sn-glycerol 3-phosphate. Second, the mitochondrial outer membrane enzyme glycerol-3-phosphate acyltransferase esterifies an acyl-group to the sn-1 position of sn-glycerol 3-phosphate to form 1-acyl-sn-glycerol 3-phosphate (lysophosphatidic acid or LPA). The next three steps are localized to the endoplasmic reticulum membrane. The enzyme 1-acyl-sn-glycerol-3-phosphate acyltransferase converts LPA into phosphatidic acid (1,2-diacyl-sn-glycerol 3-phosphate) by esterifying an acyl-group to the sn-2 position of the glycerol backbone. Next, magnesium-dependent phosphatidate phosphatase catalyzes the conversion of phosphatidic acid into diacylglycerol. Last, the enzyme diacylglycerol O-acyltransferase synthesizes triacylglycerol from diacylglycerol and a fatty acyl-CoA.

Reactions among these elements:
1. Dihydroxyacetone phosphate + NADH => Glycerol 3-phosphate + NAD; enzyme: Glycerol-3-phosphate dehydrogenase [NAD(+)], cytoplasmic (GPD1)
2. Pentadecanoyl-CoA + Glycerol 3-phosphate => Coenzyme A + LysoPA(15:0/0:0); enzyme: Glycerol-3-phosphate acyltransferase (GNPAT), glycerol-3-phosphate acyltransferase
3. LysoPA(15:0/0:0) + Eicosapentaenoyl-CoA => Coenzyme A + PA(15:0/20:5(5Z,8Z,11Z,14Z,17Z)); enzyme: 1-Acyl-sn-glycerol-3-phosphate acyltransferase (AGPAT1)
4. PA(15:0/20:5(5Z,8Z,11Z,14Z,17Z)) + Water => DG(15:0/20:5(5Z,8Z,11Z,14Z,17Z)/0:0) + Phosphate; enzyme: Phosphatidate phosphatase
5. DG(15:0/20:5(5Z,8Z,11Z,14Z,17Z)/0:0) + Myristoleoyl-CoA => TG(15:0/20:5(5Z,8Z,11Z,14Z,17Z)/14:1(9Z)) + Coenzyme A; enzyme: Diacylglycerol O-acyltransferase

Proteins:
Glycerol-3-phosphate dehydrogenase [NAD(+)], cytoplasmic (GPD1, Q5EA88)

Metabolites:
Coenzyme A; DG(15:0/20:5(5Z,8Z,11Z,14Z,17Z)/0:0); Dihydroxyacetone phosphate; Eicosapentaenoyl-CoA; Glycerol 3-phosphate; Hydrogen Ion; LysoPA(15:0/0:0); Myristoleoyl-CoA; NAD; NADH; PA(15:0/20:5(5Z,8Z,11Z,14Z,17Z)); Pentadecanoyl-CoA; Phosphate; TG(15:0/20:5(5Z,8Z,11Z,14Z,17Z)/14:1(9Z)); Water

References:
PMID 16305752, PMID 16276094, PMID 11860120, PMID 19393038, PMID 11827942, PMID 12077321

Pathway: De Novo Triacylglycerol Biosynthesis TG(15:0/20:5(5Z,8Z,11Z,14Z,17Z)/14:1(9Z)) (SMP0151734)